One subsystem of Generated by homology with MetaCyc database (JunGeng/Microbiota-D3), a genome-scale metabolic model of Clostridiales bacterium: 3 reactions and 6 genes.

1. L-ornithine carbamoyltransferase;ornithine carbamoyltransferase, catabolic, EC 2.1.3.3
   carbamoyl phosphate + L-ornithine ⇌ L-citrulline + H+ + phosphate  (system)
   Genes: WP_008717722.1 or WP_025482606.1 or WP_025482646.1 or WP_040380034.1

2. arginosuccinate synthetase;argininosuccinate synthase, EC 6.3.4.5
   ATP + L-aspartate + L-citrulline → AMP + L-arginino-succinate + diphosphate + H+  (system)
   Genes: WP_008721409.1

3. argininosuccinate lyase;argininosuccinase, EC 4.3.2.1
   L-arginino-succinate ⇌ L-arginine + fumarate  (system)
   Genes: WP_008721382.1

Subsystem: urea cycle